Organism: Homo sapiens
Category: Metabolic

Description
A triglyceride (TG, triacylglycerol, TAG, or triacylglyceride) is an ester derived from glycerol and three fatty acids. Triglycerides are the main constituents of body fat in humans and other animals, as well as vegetable fat. They are also present in the blood to enable the bidirectional transference of adipose fat and blood glucose from the liver, and are a major component of human skin oils. (Wikipedia) De novo biosynthesis of triglycerides is also known as the phosphatidic acid pathway, and it is mainly associated with the liver and adipose tissue. All membrane-localized enzymes are coloured dark green in the image. First, dihydroxyacetone phosphate (or glycerone phosphate) from glycolysis is used by the cytosolic enzyme glycerol-3-phosphate dehydrogenase [NAD(+)] to synthesize sn-glycerol 3-phosphate. Second, the mitochondrial outer membrane enzyme glycerol-3-phosphate acyltransferase esterifies an acyl-group to the sn-1 position of sn-glycerol 3-phosphate to form 1-acyl-sn-glycerol 3-phosphate (lysophosphatidic acid or LPA). The next three steps are localized to the endoplasmic reticulum membrane. The enzyme 1-acyl-sn-glycerol-3-phosphate acyltransferase converts LPA into phosphatidic acid (1,2-diacyl-sn-glycerol 3-phosphate) by esterifying an acyl-group to the sn-2 position of the glycerol backbone. Next, magnesium-dependent phosphatidate phosphatase catalyzes the conversion of phosphatidic acid into diacylglycerol. Last, the enzyme diacylglycerol O-acyltransferase synthesizes triacylglycerol from diacylglycerol and a fatty acyl-CoA.

Proteins
Glycerol-3-phosphate acyltransferase 1, mitochondrial (GPAM, Q9HCL2); Glycerol-3-phosphate dehydrogenase [NAD(+)], cytoplasmic (GPD1, P21695); 1-acyl-sn-glycerol-3-phosphate acyltransferase alpha (AGPAT1, Q99943); Diacylglycerol O-acyltransferase 1 (DGAT1, O75907); Phosphatidate phosphatase LPIN1 (LPIN1, Q14693)

Metabolites
Coenzyme A; DG(21:0/16:0/0:0); Dihydroxyacetone phosphate; Glycerol 3-phosphate; Heneicosanoyl-CoA; Hydrogen Ion; Isopentadecanoyl-CoA; LPA(21:0/0:0); NAD; NADH; PA(21:0/16:0); Palmityl-CoA; Phosphate; TG(21:0/16:0/i-15:0); Water

Reactions and transport
1. NADH + Dihydroxyacetone phosphate + Hydrogen Ion => NAD + Glycerol 3-phosphate; catalysed by Glycerol-3-phosphate dehydrogenase [NAD(+)], cytoplasmic (GPD1)
2. Heneicosanoyl-CoA + Glycerol 3-phosphate => Coenzyme A + LPA(21:0/0:0); catalysed by Glycerol-3-phosphate acyltransferase 1, mitochondrial (GPAM)
3. LPA(21:0/0:0) + Palmityl-CoA => Coenzyme A + PA(21:0/16:0); catalysed by 1-acyl-sn-glycerol-3-phosphate acyltransferase alpha (AGPAT1)
4. Water + PA(21:0/16:0) => DG(21:0/16:0/0:0) + Phosphate; catalysed by Phosphatidate phosphatase LPIN1 (LPIN1)
5. DG(21:0/16:0/0:0) + Isopentadecanoyl-CoA => Coenzyme A + TG(21:0/16:0/i-15:0); catalysed by Diacylglycerol O-acyltransferase 1 (DGAT1)

Linked pathways
Glycolysis via Dihydroxyacetone phosphate

References
PMID 18238778, PMID 21873652, PMID 16214399, PMID 8944226, PMID 24549054, PMID 7772607, PMID 14702039, PMID 17974005

Pathway: De Novo Triacylglycerol Biosynthesis TG(21:0/16:0/i-15:0) (SMP0035390, PW036292)